Drug metabolism - other enzymes in Enterococcus faecium DO
Subsystem of 333849.47 (emmamglass/PATHGENN), a genome-scale metabolic model of Enterococcus faecium DO. It holds 8 reactions and 14 genes.
The model file names no subsystems; reactions are grouped by the subsystem or pathway that their identifiers have in BiGG, VMH, KEGG or MetaCyc, so a group may be only a fragment of its pathway.
The model names genes by KEGG entries, such as efc:EFAU004_02600. These are probably homologs, not this organism's own genes.

- PRPP + 6-Methylmercaptopurine <=> 6-Methylthioinosine-5'-monophosphate + PPi + H+ in the cytosol. 6-Methylthiopurine 5'-Monophosphate Ribonucleotide:Diphosphate Phospho-D-Ribosyltransferase (EC 2.4.2.8), encoded by efc:EFAU004_02600.
- Mercaptopurine + PRPP <=> 6-Thioinosine 5'-monophosphate + PPi + H+ in the cytosol. 6-Thioinosine 5'-Monophosphate:Diphosphate Phospho-D-Ribosyltransferase (EC 2.4.2.8), encoded by efc:EFAU004_02600.
- H2O + NAD + 6-Thioinosine 5'-monophosphate <=> 6-Thioxanthine 5'-monophosphate + NADH + H+ in the cytosol. 6-thioinosine 5'-monophosphate:NAD+ oxidoreductase (EC 1.1.1.205), encoded by tpie:A7C91_05305 or efc:EFAU004_02855 or tdn:Suden_0770.
- H2O + ATP + L-Glutamine + 6-Thioxanthine 5'-monophosphate <=> 6-Thioguanosine monophosphate + PPi + AMP + L-Glutamate + 3 H+ in the cytosol. 6-Thioxanthine 5'-Monophosphate:L-Glutamine Amido-Ligase (Amp-Forming) (EC 6.3.5.2), encoded by efau:EFAU085_00036 or lsz:JCM16776_0247 or efu:HMPREF0351_12986.
- Thioguanine + PRPP <=> 6-Thioguanosine monophosphate + PPi + H+ in the cytosol. 6-Thioguanosine Monophosphate:Diphosphate Phospho-D-Ribosyltransferase (EC 2.4.2.8), encoded by efc:EFAU004_02600.
- Floxuridine + ATP <=> 5-Fluorodeoxyuridine monophosphate + ADP + H+ in the cytosol. ATP:5-fluorodeoxyuridine 5'-phosphotransferase (EC 2.7.1.21), encoded by efu:HMPREF0351_10258 or efc:EFAU004_02304.
- 5'-Deoxy-5-fluorocytidine + H2O + H+ <=> Doxifluridine + NH3 in the cytosol. 5'-deoxy-5-fluorocytidine aminohydrolase (EC 3.5.4.5), encoded by sagp:V193_04415 or efc:EFAU004_00079 or eft:M395_06810 or dau:Daud_2046.
- 5-Fluorouridine + ATP <=> 5-Fluorouridine monophosphate + ADP + H+ in the cytosol. ATP:5-fluorouridine 5'-phosphotransferase (EC 2.7.1.48), encoded by efc:EFAU004_00209.